A KEGG organism pathway
Organism: Streptococcus pneumoniae SPN034183 (serotype 3) (Prokaryotes > Bacteria > Bacilli > Streptococcus)
Projected from a reference pathway through KEGG orthologs, so not all of it need apply to this organism.

Reaction sequence 1:
(1) beta-D-Glucose 6-phosphate <=> D-Glucono-1,5-lactone 6-phosphate. beta-D-Glucose 6-phosphate + NADP+ <=> D-Glucono-1,5-lactone 6-phosphate + NADPH + H+ (R02736, EC 1.1.1.363, 1.1.1.49). Catalysed by glucose-6-phosphate 1-dehydrogenase: zwf (SPN034183_11120). Alternatively: beta-D-Glucose 6-phosphate + NAD+ <=> D-Glucono-1,5-lactone 6-phosphate + NADH + H+ (R10907, EC 1.1.1.363). Catalysed by glucose-6-phosphate 1-dehydrogenase: zwf.
(2) D-Glucono-1,5-lactone 6-phosphate <=> 6-Phospho-D-gluconate. D-Glucono-1,5-lactone 6-phosphate + H2O <=> 6-Phospho-D-gluconate (R02035, EC 3.1.1.31). Catalysed by 6-phosphogluconolactonase: SPN034183_13170.
(3) 6-Phospho-D-gluconate <=> D-Ribulose 5-phosphate. 6-Phospho-D-gluconate + NADP+ <=> D-Ribulose 5-phosphate + CO2 + NADPH + H+ (R01528, EC 1.1.1.44). Catalysed by 6-phosphogluconate dehydrogenase: gnd (SPN034183_03770). Alternatively: 6-Phospho-D-gluconate + NAD+ <=> D-Ribulose 5-phosphate + CO2 + NADH + H+ (R10221, EC 1.1.1.343). Catalysed by 6-phosphogluconate dehydrogenase: gnd.

Reaction sequence 2:
(1) Ascorbate <=> L-Ascorbate 6-phosphate. Protein N(pi)-phospho-L-histidine + Ascorbate <=> Protein histidine + L-Ascorbate 6-phosphate (R07671, EC 2.7.1.194). Catalysed by ascorbate PTS system EIIA or EIIAB component: SPN034183_17970; ascorbate PTS system EIIB component: SPN034183_17980, SPN034183_18860; ascorbate PTS system EIIC component: SPN034183_17990, SPN034183_18850.
(2) L-Ascorbate 6-phosphate <=> 3-Dehydro-L-gulonate 6-phosphate. L-Ascorbate 6-phosphate + H2O <=> 3-Dehydro-L-gulonate 6-phosphate (R07677, EC 3.1.1.-). Catalysed by L-ascorbate 6-phosphate lactonase: SPN034183_17920.
(3) 3-Dehydro-L-gulonate 6-phosphate <=> L-Xylulose 5-phosphate. 3-Dehydro-L-gulonate 6-phosphate + H+ <=> L-Xylulose 5-phosphate + CO2 (R07125, EC 4.1.1.85). Catalysed by 3-dehydro-L-gulonate-6-phosphate decarboxylase: SPN034183_17960.
(4) L-Xylulose 5-phosphate <=> L-Ribulose 5-phosphate. L-Ribulose 5-phosphate <=> L-Xylulose 5-phosphate (R03244, EC 5.1.3.22). Catalysed by L-ribulose-5-phosphate 3-epimerase: SPN034183_17950.
(5) L-Ribulose 5-phosphate <=> D-Xylulose 5-phosphate (R05850, EC 5.1.3.4). Catalysed by L-ribulose-5-phosphate 4-epimerase: SPN034183_17940.

Reaction sequence 3:
(1) Acetyl-CoA <=> Acetyl phosphate. Acetyl-CoA + Orthophosphate <=> CoA + Acetyl phosphate (R00230, EC 2.3.1.8). Catalysed by phosphate acetyltransferase: pta (SPN034183_10090).
(2) Acetyl phosphate <=> Acetate. ATP + Acetate <=> ADP + Acetyl phosphate (R00315, EC 2.7.2.1). Catalysed by acetate kinase: ackA (SPN034183_18040).

Reaction sequence 4 (genes listed for only part of it):
(1) beta-D-Glucose 6-phosphate <=> D-Glucono-1,5-lactone 6-phosphate. Reaction R02736 (zwf), as in step 1 of reaction sequence 1. Alternatively: Reaction R10907 (zwf), as in step 1 of reaction sequence 1.
(2) D-Glucono-1,5-lactone 6-phosphate <=> 6-Phospho-D-gluconate. Reaction R02035 (SPN034183_13170), as in step 2 of reaction sequence 1.
(3) 6-Phospho-D-gluconate <=> D-Ribulose 5-phosphate. Reaction R01528 (gnd), as in step 3 of reaction sequence 1. Alternatively: Reaction R10221 (gnd), as in step 3 of reaction sequence 1.
(4) D-Ribulose 5-phosphate <=> D-Xylulose 5-phosphate (R01529, EC 5.1.3.1). Catalysed by ribulose-phosphate 3-epimerase: rpe (SPN034183_17450).
(5) From the product of step 3: D-Ribulose 5-phosphate <=> D-Ribose 5-phosphate. D-Ribose 5-phosphate <=> D-Ribulose 5-phosphate (R01056, EC 5.3.1.6). Catalysed by ribose 5-phosphate isomerase A: rpiA (SPN034183_07430).
(6) D-Ribose 5-phosphate + D-Xylulose 5-phosphate <=> Sedoheptulose 7-phosphate + D-Glyceraldehyde 3-phosphate. Sedoheptulose 7-phosphate + D-Glyceraldehyde 3-phosphate <=> D-Ribose 5-phosphate + D-Xylulose 5-phosphate (R01641, EC 2.2.1.1). Catalysed by transketolase: SPN034183_09570, SPN034183_09580, SPN034183_14160, tkt (SPN034183_17910), SPN034183_18830, SPN034183_18840.
(7) Sedoheptulose 7-phosphate + D-Glyceraldehyde 3-phosphate <=> D-Erythrose 4-phosphate + D-Fructose 6-phosphate. Reaction R08575. No gene is listed for this step.
(8) D-Erythrose 4-phosphate + D-Xylulose 5-phosphate <=> D-Fructose 6-phosphate + D-Glyceraldehyde 3-phosphate. D-Fructose 6-phosphate + D-Glyceraldehyde 3-phosphate <=> D-Erythrose 4-phosphate + D-Xylulose 5-phosphate (R01067, EC 2.2.1.1). Catalysed by transketolase: SPN034183_09570, SPN034183_09580, SPN034183_14160, tkt, SPN034183_18830, SPN034183_18840.
(9) D-Fructose 6-phosphate <=> alpha-D-Glucose 6-phosphate. alpha-D-Glucose 6-phosphate <=> D-Fructose 6-phosphate (R13199, EC 5.3.1.9). Catalysed by glucose-6-phosphate isomerase: pgi (SPN034183_18300).
(10) alpha-D-Glucose 6-phosphate <=> beta-D-Glucose 6-phosphate (R02739, EC 5.3.1.9). Catalysed by glucose-6-phosphate isomerase: pgi.

Reaction sequence 5 (genes listed for only part of it):
(1) CO2 + D-Ribulose 1,5-bisphosphate <=> 3-Phospho-D-glycerate. Reaction R00024. No gene is listed for this step.
(2) 3-Phospho-D-glycerate <=> 3-Phospho-D-glyceroyl phosphate. ATP + 3-Phospho-D-glycerate <=> ADP + 3-Phospho-D-glyceroyl phosphate (R01512, EC 2.7.2.3). Catalysed by phosphoglycerate kinase: pgk (SPN034183_04660).
(3) 3-Phospho-D-glyceroyl phosphate <=> D-Glyceraldehyde 3-phosphate. D-Glyceraldehyde 3-phosphate + Orthophosphate + NAD+ <=> 3-Phospho-D-glyceroyl phosphate + NADH + H+ (R01061, EC 1.2.1.12). Catalysed by glyceraldehyde 3-phosphate dehydrogenase (phosphorylating): plr (SPN034183_17750).
(4) D-Glyceraldehyde 3-phosphate <=> Glycerone phosphate (R01015, EC 5.3.1.1). Catalysed by triosephosphate isomerase (TIM): tpi (SPN034183_13820).
(5) D-Glyceraldehyde 3-phosphate + Glycerone phosphate <=> D-Fructose 1,6-bisphosphate. D-Fructose 1,6-bisphosphate <=> Glycerone phosphate + D-Glyceraldehyde 3-phosphate (R01068, EC 4.1.2.13). Catalysed by fructose-bisphosphate aldolase, class II: fba (SPN034183_05550).
(6) D-Fructose 1,6-bisphosphate <=> D-Fructose 6-phosphate. Reaction R00762. No gene is listed for this step.
(7) D-Fructose 6-phosphate + D-Glyceraldehyde 3-phosphate <=> D-Erythrose 4-phosphate + D-Xylulose 5-phosphate. Reaction R01067 (SPN034183_09570, SPN034183_09580, SPN034183_14160, tkt, SPN034183_18830, SPN034183_18840), as in step 8 of reaction sequence 4.
(8) D-Erythrose 4-phosphate + Glycerone phosphate <=> Sedoheptulose 1,7-bisphosphate. Sedoheptulose 1,7-bisphosphate <=> Glycerone phosphate + D-Erythrose 4-phosphate (R01829, EC 4.1.2.13). Catalysed by fructose-bisphosphate aldolase, class II: fba.
(9) From the product of step 7: D-Erythrose 4-phosphate + D-Fructose 6-phosphate <=> Sedoheptulose 7-phosphate + D-Glyceraldehyde 3-phosphate. Reaction R08575. No gene is listed for this step.
(10) From the product of step 8: Sedoheptulose 1,7-bisphosphate <=> Sedoheptulose 7-phosphate. Reaction R01845. No gene is listed for this step.
(11) Sedoheptulose 7-phosphate + D-Glyceraldehyde 3-phosphate <=> D-Ribose 5-phosphate + D-Xylulose 5-phosphate. Reaction R01641 (SPN034183_09570, SPN034183_09580, SPN034183_14160, tkt, SPN034183_18830, SPN034183_18840), as in step 6 of reaction sequence 4.
(12) D-Ribose 5-phosphate <=> D-Ribulose 5-phosphate. Reaction R01056 (rpiA), as in step 5 of reaction sequence 4.
(13) From the product of step 11: D-Xylulose 5-phosphate <=> D-Ribulose 5-phosphate. Reaction R01529 (rpe), as in step 4 of reaction sequence 4.
(14) D-Ribulose 5-phosphate <=> D-Ribulose 1,5-bisphosphate. Reaction R01523. No gene is listed for this step.

Reaction sequence 6 (genes listed for only part of it):
(1) D-Gluconic acid <=> 2-Dehydro-3-deoxy-D-gluconate. Reaction R01538. No gene is listed for this step.
(2) 2-Dehydro-3-deoxy-D-gluconate <=> 2-Dehydro-3-deoxy-6-phospho-D-gluconate. ATP + 2-Dehydro-3-deoxy-D-gluconate <=> ADP + 2-Dehydro-3-deoxy-6-phospho-D-gluconate (R01541, EC 2.7.1.45). Catalysed by 2-dehydro-3-deoxygluconokinase: SPN034183_03350.
(3) 2-Dehydro-3-deoxy-6-phospho-D-gluconate <=> D-Glyceraldehyde 3-phosphate + Pyruvate (R05605, EC 4.1.2.14). Catalysed by 2-dehydro-3-deoxyphosphogluconate aldolase / (4S)-4-hydroxy-2-oxoglutarate aldolase: kgdA (SPN034183_03340).
(4) D-Glyceraldehyde 3-phosphate <=> 3-Phospho-D-glyceroyl phosphate. Reaction R01061 (plr), as in step 3 of reaction sequence 5.
(5) 3-Phospho-D-glyceroyl phosphate <=> 3-Phospho-D-glycerate. Reaction R01512 (pgk), as in step 2 of reaction sequence 5.

Further reactions:
Acetyl-CoA <=> Malonyl-CoA. ATP + Acetyl-CoA + HCO3- <=> ADP + Orthophosphate + Malonyl-CoA (R00742, EC 6.4.1.2). Catalysed by acetyl-CoA carboxylase, biotin carboxylase subunit: accC (SPN034183_04170); acetyl-CoA carboxylase carboxyl transferase subunit alpha: accA (SPN034183_04190); acetyl-CoA carboxylase carboxyl transferase subunit beta: accD (SPN034183_04180); acetyl-CoA carboxylase biotin carboxyl carrier protein: fabE (SPN034183_04150).
Catechol <=> 2-Hydroxymuconate semialdehyde. Catechol + Oxygen <=> 2-Hydroxymuconate semialdehyde (R00816, EC 1.13.11.2). Catalysed by catechol 2,3-dioxygenase: SPN034183_01100.
2-Hydroxymuconate <=> gamma-Oxalocrotonate (R03966, EC 5.3.2.6). Catalysed by 4-oxalocrotonate tautomerase: SPN034183_09160.
Acetaldehyde <=> Acetyl-CoA. Acetaldehyde + CoA + NAD+ <=> Acetyl-CoA + NADH + H+ (R00228, EC 1.2.1.10). Catalysed by acetaldehyde dehydrogenase / alcohol dehydrogenase: adhE (SPN034183_17870).
4-Methylcatechol <=> 2-Hydroxy-5-methyl-cis,cis-muconic semialdehyde. 4-Methylcatechol + Oxygen <=> 2-Hydroxy-5-methyl-cis,cis-muconic semialdehyde (R05295, EC 1.13.11.2). Catalysed by catechol 2,3-dioxygenase: SPN034183_01100.
2-Hydroxy-5-methyl-cis,cis-muconate <=> 2-Oxo-5-methyl-cis-muconate (R05389, EC 5.3.2.6). Catalysed by 4-oxalocrotonate tautomerase: SPN034183_09160.
Phosphoenolpyruvate <=> Oxaloacetate. Orthophosphate + Oxaloacetate <=> H2O + Phosphoenolpyruvate + CO2 (R00345, EC 4.1.1.31). Catalysed by phosphoenolpyruvate carboxylase: ppc (SPN034183_09790).
2-Oxoglutarate <=> L-Glutamate. L-Glutamate + NADP+ + H2O <=> 2-Oxoglutarate + Ammonia + NADPH + H+ (R00248, EC 1.4.1.4). Catalysed by glutamate dehydrogenase (NADP+): gdh (SPN034183_11660).
Glycine <=> L-Serine. 5,10-Methylenetetrahydrofolate + Glycine + H2O <=> Tetrahydrofolate + L-Serine (R00945, EC 2.1.2.1). Catalysed by glycine hydroxymethyltransferase: glyA (SPN034183_09220).
2-Phospho-D-glycerate <=> Phosphoenolpyruvate. 2-Phospho-D-glycerate <=> Phosphoenolpyruvate + H2O (R00658, EC 4.2.1.11). Catalysed by enolase 1/2/3: SPN034183_09550, eno (SPN034183_10330).
Formate + Tetrahydrofolate <=> 10-Formyltetrahydrofolate. Tetrahydrofolate + Formate + ATP <=> ADP + Orthophosphate + 10-Formyltetrahydrofolate (R00943, EC 6.3.4.3). Catalysed by formate--tetrahydrofolate ligase: fhs1 (SPN034183_10990).
10-Formyltetrahydrofolate <=> 5,10-Methenyltetrahydrofolate. 5,10-Methenyltetrahydrofolate + H2O <=> 10-Formyltetrahydrofolate + H+ (R01655, EC 3.5.4.9). Catalysed by methylenetetrahydrofolate dehydrogenase (NADP+) / methenyltetrahydrofolate cyclohydrolase: folD (SPN034183_07410).
5,10-Methenyltetrahydrofolate <=> 5,10-Methylenetetrahydrofolate. 5,10-Methylenetetrahydrofolate + NADP+ <=> 5,10-Methenyltetrahydrofolate + NADPH (R01220, EC 1.5.1.5). Catalysed by methylenetetrahydrofolate dehydrogenase (NADP+) / methenyltetrahydrofolate cyclohydrolase: folD.
5,10-Methylenetetrahydrofolate <=> 5-Methyltetrahydrofolate. 5-Methyltetrahydrofolate + NAD+ <=> 5,10-Methylenetetrahydrofolate + NADH + H+ (R07168, EC 1.5.1.54). Catalysed by methylenetetrahydrofolate reductase (NADH): metF (SPN034183_05410).
L-Aspartate <=> 4-Phospho-L-aspartate. ATP + L-Aspartate <=> ADP + 4-Phospho-L-aspartate (R00480, EC 2.7.2.4). Catalysed by aspartate kinase: SPN034183_04060.
4-Phospho-L-aspartate <=> L-Aspartate 4-semialdehyde. L-Aspartate 4-semialdehyde + Orthophosphate + NADP+ <=> 4-Phospho-L-aspartate + NADPH + H+ (R02291, EC 1.2.1.11). Catalysed by aspartate-semialdehyde dehydrogenase: asd (SPN034183_09130).
D-Fructose 6-phosphate <=> D-Fructose 1,6-bisphosphate. ATP + D-Fructose 6-phosphate <=> ADP + D-Fructose 1,6-bisphosphate (R00756, EC 2.7.1.11). Catalysed by 6-phosphofructokinase 1: pfk (SPN034183_08040).
Pyruvate <=> Phosphoenolpyruvate. ATP + Pyruvate <=> ADP + Phosphoenolpyruvate (R00200, EC 2.7.1.40). Catalysed by pyruvate kinase: pyk (SPN034183_08050).
Pyruvate <=> Acetyl-CoA. Pyruvate + CoA + NAD+ <=> Acetyl-CoA + CO2 + NADH + H+ (R00209, EC 1.2.1.104). Catalysed by pyruvate dehydrogenase E1 component subunit alpha: pdhA (SPN034183_10480); pyruvate dehydrogenase E1 component subunit beta: pdhB (SPN034183_10470); dihydrolipoyl dehydrogenase: acoL (SPN034183_10450); pyruvate dehydrogenase E2 component (dihydrolipoyllysine-residue acetyltransferase): acoC (SPN034183_10460).
Pyruvate <=> Acetyl-CoA. Acetyl-CoA + Formate <=> CoA + Pyruvate (R00212, EC 2.3.1.54). Catalysed by formate C-acetyltransferase: pfl (SPN034183_04470).
2-Oxoglutarate <=> Succinyl-CoA. 2-Oxoglutarate + CoA + NAD+ <=> Succinyl-CoA + CO2 + NADH + H+ (R08549, EC 1.2.1.105). Catalysed by dihydrolipoyl dehydrogenase: acoL.
D-Glyceraldehyde 3-phosphate <=> 3-Phospho-D-glycerate. D-Glyceraldehyde 3-phosphate + NADP+ + H2O <=> 3-Phospho-D-glycerate + NADPH + H+ (R01058, EC 1.2.1.9). Catalysed by glyceraldehyde-3-phosphate dehydrogenase (NADP+): gapN (SPN034183_10250).
D-Ribose 5-phosphate <=> 5-Phospho-alpha-D-ribose 1-diphosphate. ATP + D-Ribose 5-phosphate <=> AMP + 5-Phospho-alpha-D-ribose 1-diphosphate (R01049, EC 2.7.6.1). Catalysed by ribose-phosphate pyrophosphokinase: prsA1 (SPN034183_00730), prsA2 (SPN034183_10040).
L-Serine <=> O-Acetyl-L-serine. L-Serine + Acetyl-CoA <=> O-Acetyl-L-serine + CoA (R00586, EC 2.3.1.30). Catalysed by serine O-acetyltransferase: cysE (SPN034183_05430).
Hydrogen sulfide + O-Acetyl-L-serine <=> Acetate + L-Cysteine. O-Acetyl-L-serine + Hydrogen sulfide <=> L-Cysteine + Acetate (R00897, EC 2.5.1.47). Catalysed by cysteine synthase: cysM (SPN034183_19540).
L-Serine <=> 5,10-Methylenetetrahydromethanopterin. L-Serine + 5,6,7,8-Tetrahydromethanopterin <=> 5,10-Methylenetetrahydromethanopterin + Glycine + H2O (R09099, EC 2.1.2.1). Catalysed by glycine hydroxymethyltransferase: glyA.
2-Phospho-D-glycerate <=> 3-Phospho-D-glycerate (R01518, EC 5.4.2.11). Catalysed by 2,3-bisphosphoglycerate-dependent phosphoglycerate mutase: gpmA (SPN034183_14510).
alpha-D-Glucose 6-phosphate <=> beta-D-Fructose 6-phosphate (R02740, EC 5.3.1.9). Catalysed by glucose-6-phosphate isomerase: pgi.
2,3-Dihydroxytoluene <=> 2-Hydroxy-6-keto-2,4-heptadienoate. 2,3-Dihydroxytoluene + Oxygen <=> 2-Hydroxy-6-keto-2,4-heptadienoate (R04089, EC 1.13.11.2). Catalysed by catechol 2,3-dioxygenase: SPN034183_01100.
L-Aspartate 4-semialdehyde <=> (2S,4S)-4-Hydroxy-2,3,4,5-tetrahydrodipicolinate. L-Aspartate 4-semialdehyde + Pyruvate <=> (2S,4S)-4-Hydroxy-2,3,4,5-tetrahydrodipicolinate + H2O (R10147, EC 4.3.3.7). Catalysed by 4-hydroxy-tetrahydrodipicolinate synthase: dapA (SPN034183_09140).
Ammonia <=> L-Glutamine. ATP + L-Glutamate + Ammonia <=> ADP + Orthophosphate + L-Glutamine (R00253, EC 6.3.1.2). Catalysed by glutamine synthetase: glnA (SPN034183_04690).
3'-Phosphoadenylyl sulfate <=> Adenylyl sulfate. 3'-Phosphoadenylyl sulfate + H2O <=> Adenylyl sulfate + Orthophosphate (R00508, EC 3.1.3.7). Catalysed by bifunctional oligoribonuclease and PAP phosphatase NrnA: SPN034183_11620.
O-Succinyl-L-homoserine + Hydrogen sulfide <=> L-Homocysteine + Succinate (R01288, EC 2.5.1.48). Catalysed by cystathionine gamma-synthase: SPN034183_13360.
Carbamoyl phosphate <=> Ammonia + CO2. ATP + Ammonia + HCO3- <=> ADP + Carbamoyl phosphate + H2O (R00150, EC 2.7.2.2). Catalysed by carbamate kinase: arcC (SPN034183_19000).
D-Glucose 1-phosphate <=> UDP-glucose. UTP + D-Glucose 1-phosphate <=> Diphosphate + UDP-glucose (R00289, EC 2.7.7.9). Catalysed by UTP--glucose-1-phosphate uridylyltransferase: cap3C (SPN034183_03670), hasC (SPN034183_18500).
UDP-glucose <=> UDP-glucuronate. UDP-glucose + H2O + 2 NAD+ <=> UDP-glucuronate + 2 NADH + 2 H+ (R00286, EC 1.1.1.22). Catalysed by UDPglucose 6-dehydrogenase: ugd (SPN034183_03650).
Ethanol <=> Acetaldehyde. Ethanol + NAD+ <=> Acetaldehyde + NADH + H+ (R00754, EC 1.1.1.1). Catalysed by acetaldehyde dehydrogenase / alcohol dehydrogenase: adhE; alcohol dehydrogenase, propanol-preferring: adhP (SPN034183_03090).
D-Fructose 1-phosphate <=> Glycerone phosphate. D-Fructose 1-phosphate <=> Glycerone phosphate + D-Glyceraldehyde (R02568, EC 4.1.2.13). Catalysed by fructose-bisphosphate aldolase, class II: fba.
alpha-D-Glucose <=> beta-D-Glucose (R01602, EC 5.1.3.3). Catalysed by aldose 1-epimerase: SPN034183_01090.
beta-D-Glucose <=> beta-D-Glucose 6-phosphate. ATP + beta-D-Glucose <=> ADP + beta-D-Glucose 6-phosphate (R01600, EC 2.7.1.2). Catalysed by glucokinase: glkA (SPN034183_06140).
alpha-D-Glucose <=> alpha-D-Glucose 6-phosphate. ATP + alpha-D-Glucose <=> ADP + alpha-D-Glucose 6-phosphate (R01786, EC 2.7.1.2). Catalysed by glucokinase: glkA.
D-Glucose 1-phosphate <=> alpha-D-Glucose 6-phosphate (R00959, EC 5.4.2.2). Catalysed by phosphoglucomutase: pgm (SPN034183_03680), pgmA (SPN034183_13100).
Butanal <=> Butanoyl-CoA. Butanal + CoA + NAD+ <=> Butanoyl-CoA + NADH + H+ (R01172, EC 1.2.1.10). Catalysed by acetaldehyde dehydrogenase / alcohol dehydrogenase: adhE.
Benzoyl phosphate <=> Benzoate. Benzoyl phosphate + H2O <=> Benzoate + Orthophosphate (R01421, EC 3.6.1.7). Catalysed by acylphosphatase: SPN034183_17370.
L-Homoserine <=> O-Phospho-L-homoserine. ATP + L-Homoserine <=> ADP + O-Phospho-L-homoserine (R01771, EC 2.7.1.39). Catalysed by homoserine kinase: thrB (SPN034183_11910).
O-Phospho-L-homoserine <=> L-Threonine. O-Phospho-L-homoserine + H2O <=> L-Threonine + Orthophosphate (R01466, EC 4.2.3.1). Catalysed by threonine synthase: SPN034183_18260.
L-Homoserine <=> L-Aspartate 4-semialdehyde. L-Homoserine + NAD+ <=> L-Aspartate 4-semialdehyde + NADH + H+ (R01773, EC 1.1.1.3). Catalysed by homoserine dehydrogenase: hom (SPN034183_11920).
L-Homoserine <=> L-Aspartate 4-semialdehyde. L-Homoserine + NADP+ <=> L-Aspartate 4-semialdehyde + NADPH + H+ (R01775, EC 1.1.1.3). Catalysed by homoserine dehydrogenase: hom.
L-Homoserine <=> O-Succinyl-L-homoserine. Succinyl-CoA + L-Homoserine <=> CoA + O-Succinyl-L-homoserine (R01777, EC 2.3.1.46). Catalysed by homoserine O-succinyltransferase/O-acetyltransferase: metA (SPN034183_13840).
L-Rhamnulose <=> L-Rhamnulose 1-phosphate. ATP + L-Rhamnulose <=> ADP + L-Rhamnulose 1-phosphate (R03014, EC 2.7.1.5). Catalysed by rhamnulokinase: fucK (SPN034183_19150).
(S)-Lactate <=> Pyruvate. (S)-Lactate + NAD+ <=> Pyruvate + NADH + H+ (R00703, EC 1.1.1.27). Catalysed by L-lactate dehydrogenase: ldh (SPN034183_10910).
N-Succinyl-LL-2,6-diaminoheptanedioate <=> LL-2,6-Diaminoheptanedioate. N-Succinyl-LL-2,6-diaminoheptanedioate + H2O <=> Succinate + LL-2,6-Diaminoheptanedioate (R02734, EC 3.5.1.18). Catalysed by succinyl-diaminopimelate desuccinylase: SPN034183_01980.
meso-2,6-Diaminoheptanedioate <=> L-Lysine. meso-2,6-Diaminoheptanedioate <=> L-Lysine + CO2 (R00451, EC 4.1.1.20). Catalysed by diaminopimelate decarboxylase: SPN034183_17400.
L-Fucose <=> L-Fuculose (R03163, EC 5.3.1.25, 5.3.1.3). Catalysed by L-fucose/D-arabinose isomerase: fucI (SPN034183_19060).
L-Fuculose 1-phosphate <=> (S)-Lactaldehyde + Glycerone phosphate. L-Fuculose 1-phosphate <=> Glycerone phosphate + (S)-Lactaldehyde (R02262, EC 4.1.2.17). Catalysed by L-fuculose-phosphate aldolase: SPN034183_19070.
D-Fructose <=> D-Fructose 1-phosphate. Protein N(pi)-phospho-L-histidine + D-Fructose <=> Protein histidine + D-Fructose 1-phosphate (R03232, EC 2.7.1.202). Catalysed by fructose PTS system EIIA component: SPN034183_14200; fructose PTS system EIIB component: SPN034183_14190; fructose PTS system EIIBC or EIIC component: fruA (SPN034183_07860), SPN034183_14180.
D-Allulose 6-phosphate <=> D-Fructose 6-phosphate (R09031, EC 5.1.3.-). Catalysed by D-allulose-6-phosphate 3-epimerase: SPN034183_14170.
2,3,4,5-Tetrahydrodipicolinate <=> (2S,4S)-4-Hydroxy-2,3,4,5-tetrahydrodipicolinate. 2,3,4,5-Tetrahydrodipicolinate + NAD+ + H2O <=> (2S,4S)-4-Hydroxy-2,3,4,5-tetrahydrodipicolinate + NADH + H+ (R04198, EC 1.17.1.8). Catalysed by 4-hydroxy-tetrahydrodipicolinate reductase: dapB (SPN034183_13650).
2,3,4,5-Tetrahydrodipicolinate <=> (2S,4S)-4-Hydroxy-2,3,4,5-tetrahydrodipicolinate. 2,3,4,5-Tetrahydrodipicolinate + NADP+ + H2O <=> (2S,4S)-4-Hydroxy-2,3,4,5-tetrahydrodipicolinate + NADPH + H+ (R04199, EC 1.17.1.8). Catalysed by 4-hydroxy-tetrahydrodipicolinate reductase: dapB.
2,3,4,5-Tetrahydrodipicolinate <=> N-Succinyl-2-L-amino-6-oxoheptanedioate. Succinyl-CoA + 2,3,4,5-Tetrahydrodipicolinate + H2O <=> CoA + N-Succinyl-2-L-amino-6-oxoheptanedioate (R04365, EC 2.3.1.117). Catalysed by 2,3,4,5-tetrahydropyridine-2,6-dicarboxylate N-succinyltransferase: SPN034183_18540.
N-Succinyl-LL-2,6-diaminoheptanedioate <=> N-Succinyl-2-L-amino-6-oxoheptanedioate. N-Succinyl-LL-2,6-diaminoheptanedioate + 2-Oxoglutarate <=> N-Succinyl-2-L-amino-6-oxoheptanedioate + L-Glutamate (R04475, EC 2.6.1.17). Catalysed by acetylornithine/N-succinyldiaminopimelate aminotransferase: SPN034183_09590.
3-Sulfocatechol <=> 2-Hydroxymuconate. 3-Sulfocatechol + Oxygen + H2O <=> 2-Hydroxymuconate + Sulfite (R07795, EC 1.13.11.2). Catalysed by catechol 2,3-dioxygenase: SPN034183_01100.
trans-3-Chloro-2-propene-1-ol <=> trans-3-Chloroallyl aldehyde. trans-3-Chloro-2-propene-1-ol + NAD+ <=> trans-3-Chloroallyl aldehyde + NADH + H+ (R05233, EC 1.1.1.1). Catalysed by acetaldehyde dehydrogenase / alcohol dehydrogenase: adhE; alcohol dehydrogenase, propanol-preferring: adhP.
cis-3-Chloro-2-propene-1-ol <=> cis-3-Chloroallyl aldehyde. cis-3-Chloro-2-propene-1-ol + NAD+ <=> cis-3-Chloroallyl aldehyde + NADH + H+ (R05234, EC 1.1.1.1). Catalysed by acetaldehyde dehydrogenase / alcohol dehydrogenase: adhE; alcohol dehydrogenase, propanol-preferring: adhP.
3-Vinylcatechol <=> 2-Hydroxy-6-oxoocta-2,4,7-trienoate. 3-Vinylcatechol + Oxygen <=> 2-Hydroxy-6-oxoocta-2,4,7-trienoate (R05404, EC 1.13.11.2). Catalysed by catechol 2,3-dioxygenase: SPN034183_01100.
4-Chlorocatechol <=> 5-Chloro-2-hydroxymuconic semialdehyde. 4-Chlorocatechol + Oxygen <=> 5-Chloro-2-hydroxymuconic semialdehyde (R05406, EC 1.13.11.2). Catalysed by catechol 2,3-dioxygenase: SPN034183_01100.
1-Hydroxymethylnaphthalene <=> 1-Naphthaldehyde. 1-Hydroxymethylnaphthalene + NAD+ <=> 1-Naphthaldehyde + NADH + H+ (R06917, EC 1.1.1.1). Catalysed by acetaldehyde dehydrogenase / alcohol dehydrogenase: adhE; alcohol dehydrogenase, propanol-preferring: adhP.
(2-Naphthyl)methanol <=> 2-Naphthaldehyde. (2-Naphthyl)methanol + NAD+ <=> 2-Naphthaldehyde + NADH + H+ (R06927, EC 1.1.1.1). Catalysed by acetaldehyde dehydrogenase / alcohol dehydrogenase: adhE; alcohol dehydrogenase, propanol-preferring: adhP.

This pathway is Microbial metabolism in diverse environments - Streptococcus pneumoniae SPN034183 (serotype 3).
KEGG pathway spnu01120
Class: Pathway map

Modules complete in this genome:
Pentose phosphate pathway, oxidative phase, glucose-6P => ribulose-5P (M00006)
Ascorbate degradation, ascorbate => D-xylulose-5P (M00550)
Phosphate acetyltransferase-acetate kinase pathway, acetyl-CoA => acetate (M00579)
